Drug metabolism in Enterococcus faecalis B1005
Subsystem of AGORA2 Enterococcus faecalis B1005, a genome-scale metabolic model of Enterococcus faecalis B1005, version 2.01. It holds 6 reactions and 7 genes.

1. Alkaline Phosphatase (Fostamatinib)
   O2 + R788 (Fostamatinib) => CO2 + H+ + phosphate + R406  (cytosol)
   Genes: 1157378.3.2997.peg

2. Chloramphenicol Microbiota nitroreduction
   Chloramphenicol + H+ + NADPH <=> H2O + NADP+ + Nitrosochloramphenicol  (cytosol)
   Genes: 1157378.3.400.peg

3. Clonazepam Microbiota nitroreduction
   Clonazepam + 3 H+ + 3 NADPH <=> 7-Aminoclonazepam + 2 H2O + 3 NADP+  (cytosol)
   Genes: 1157378.3.400.peg

4. Cytidine Deaminase (Gemcitabine)
   Gemcitabine + H2O + H+ => 2,2-Difluorodeoxyuridine + Ammonium  (cytosol)
   Genes: 1157378.3.172.peg

5. Cytosine Deaminase (5-Fluorocytosine)
   5-Fluorocytosine + H2O + H+ => 5-Fluorouracil + Ammonium  (cytosol)
   Genes: 1157378.3.1156.peg or 1157378.3.1157.peg or 1157378.3.376.peg or 1157378.3.388.peg

6. Nitrazepam Microbiota nitroreduction
   3 H+ + 3 NADPH + Nitrazepam, Benzalin, Neozepam <=> 7-Amino Nitrozepam + 2 H2O + 3 NADP+  (cytosol)
   Genes: 1157378.3.400.peg

Genes: 1157378.3.2997.peg, 1157378.3.400.peg, 1157378.3.172.peg, 1157378.3.1156.peg, 1157378.3.1157.peg, 1157378.3.376.peg, 1157378.3.388.peg